bin34_IDBA_re-assembly_contigs.fa_assembly.RAST.mdl (vicru93/Community-scale-metabolic-modelling-in-AD): Lysine biosynthesis
Organism: an organism or community that the file does not name
13 reactions and 16 genes.
The model file names no subsystems; reactions are grouped by the subsystem or pathway that their identifiers have in BiGG, VMH, KEGG or MetaCyc, so a group may be only a fragment of its pathway.

reaction | equation | compartment | EC | gene rule | PMID
rxn40037_c0: L-aspartate-4-semialdehyde hydro-lyase [adding pyruvate and cyclizing; (2S,4S)-4-hydroxy-2,3,4,5-tetrahydrodipicolinate-forming] | Pyruvate + L-Aspartate4-semialdehyde => H2O + H+ + (2S,4S)-4-Hydroxy-2,3,4,5-tetrahydrodipicolinate | cytosol | 4.3.3.7 | bin34_IDBA_re-assembly_contigs.fa_assembly.RAST.CDS.1241 and bin34_IDBA_re-assembly_contigs.fa_assembly.RAST.CDS.1241_mRNA | -
rxn39452_c0: 2,3,4,5-tetrahydrodipicolinate:NADP+ 4-oxidoreductase | H2O + NADP + tetrahydrodipicolinate <=> NADPH + H+ + (2S,4S)-4-Hydroxy-2,3,4,5-tetrahydrodipicolinate | cytosol | - | bin34_IDBA_re-assembly_contigs.fa_assembly.RAST.CDS.1239_mRNA and bin34_IDBA_re-assembly_contigs.fa_assembly.RAST.CDS.1239 | -
rxn39451_c0: 2,3,4,5-tetrahydrodipicolinate:NAD+ 4-oxidoreductase | H2O + NAD + tetrahydrodipicolinate <=> NADH + H+ + (2S,4S)-4-Hydroxy-2,3,4,5-tetrahydrodipicolinate | cytosol | 1.17.1.8 | bin34_IDBA_re-assembly_contigs.fa_assembly.RAST.CDS.1239_mRNA and bin34_IDBA_re-assembly_contigs.fa_assembly.RAST.CDS.1239 | -
rxn01991_c0: meso-2,6-diaminoheptanedioate:NADP+ oxidoreductase (deaminating) | H2O + NADP + meso-2,6-Diaminopimelate <=> NADPH + NH3 + H+ + L-2-Amino-6-oxopimelate | cytosol | 1.4.1.16 | bin34_IDBA_re-assembly_contigs.fa_assembly.RAST.CDS.731 and bin34_IDBA_re-assembly_contigs.fa_assembly.RAST.CDS.731_mRNA | -
rxn03012_c0: rxn03012 | L-2-Amino-6-oxopimelate => H2O + H+ + tetrahydrodipicolinate | cytosol | 3.5.99.- | - | -
rxn03031_c0: Succinyl-CoA:2,3,4,5-tetrahydropyridine-2,6-dicarboxylate N-succinyltransferase | H2O + Succinyl-CoA + tetrahydrodipicolinate => CoA + N-Succinyl-L-2-amino-6-oxopimelate | cytosol | 2.3.1.117 | bin34_IDBA_re-assembly_contigs.fa_assembly.RAST.CDS.1070_mRNA and bin34_IDBA_re-assembly_contigs.fa_assembly.RAST.CDS.1070 | -
rxn03087_c0: N-Succinyl-L-2,6-diaminoheptanedioate:2-oxoglutarate amino-transferase | L-Glutamate + N-Succinyl-L-2-amino-6-oxopimelate => 2-Oxoglutarate + N-Succinyl-L-2,6-diaminopimelate | cytosol | 2.6.1.17 | - | -
rxn01973_c0: N-Succinyl-LL-2,6-diaminoheptanedioate amidohydrolase | H2O + N-Succinyl-L-2,6-diaminopimelate <=> Succinate + LL-2,6-Diaminopimelate | cytosol | 3.5.1.18 | bin34_IDBA_re-assembly_contigs.fa_assembly.RAST.CDS.1069_mRNA and bin34_IDBA_re-assembly_contigs.fa_assembly.RAST.CDS.1069 | -
rxn01974_c0: LL-2,6-Diaminoheptanedioate 2-epimerase | LL-2,6-Diaminopimelate => meso-2,6-Diaminopimelate | cytosol | 5.1.1.7 | - | -
rxn00313_c0: meso-2,6-diaminoheptanedioate carboxy-lyase (L-lysine-forming) | H+ + meso-2,6-Diaminopimelate => CO2 + L-Lysine | cytosol | 4.1.1.20 | bin34_IDBA_re-assembly_contigs.fa_assembly.RAST.CDS.1332 and bin34_IDBA_re-assembly_contigs.fa_assembly.RAST.CDS.864_mRNA and bin34_IDBA_re-assembly_contigs.fa_assembly.RAST.CDS.864 and bin34_IDBA_re-assembly_contigs.fa_assembly.RAST.CDS.1332_mRNA | -
rxn02011_c0: UDP-N-acetylmuramoyl-L-alanyl-D-glutamate:(L)-meso-2,6-diaminoheptanedioate gamma-ligase (ADP-forming) | ATP + meso-2,6-Diaminopimelate + UDP-N-acetylmuramoyl-L-alanyl-D-glutamate => ADP + Phosphate + H+ + UDP-N-acetylmuramoyl-L-alanyl-D-gamma-glutamyl-meso-2-6-diaminopimelate | cytosol | 6.3.2.13 | - | -
rxn03164_c0: UDP-N-acetylmuramoyl-L-alanyl-D-glutamyl-meso-2,6-diaminoheptanedioate:D-alanyl-D-alanine ligase(ADP-forming) | ATP + Ala-Ala + UDP-N-acetylmuramoyl-L-alanyl-D-gamma-glutamyl-meso-2-6-diaminopimelate => ADP + Phosphate + H+ + UDP-N-acetylmuramoyl-L-alanyl-D-glutamyl-6-carboxy-L-lysyl-D-alanyl- D-alanine | cytosol | 6.3.2.10, 6.3.2.15 | bin34_IDBA_re-assembly_contigs.fa_assembly.RAST.CDS.191 and bin34_IDBA_re-assembly_contigs.fa_assembly.RAST.CDS.191_mRNA | -
rxn02929_c0: 2,3,4,5-Tetrahydrodipicolinate:NADP+ oxidoreductase | NADP + tetrahydrodipicolinate <=> NADPH + H+ + Dihydrodipicolinate | cytosol | 1.3.1.26 | bin34_IDBA_re-assembly_contigs.fa_assembly.RAST.CDS.1239_mRNA and bin34_IDBA_re-assembly_contigs.fa_assembly.RAST.CDS.1239 | -